One subsystem of BiGGr 155864_8, a genome-scale metabolic model of Escherichia coli O157:H7 str. EDL933 (genome 155864.8): 301 reactions and 265 genes (part 1 of 2).
The model file names no subsystems; reactions are grouped by the subsystem or pathway that their identifiers have in BiGG, VMH, KEGG or MetaCyc, so a group may be only a fragment of its pathway.

reaction | equation | compartment | EC | gene rule | PMID
sucrose transport via PEP:Pyr  (periplasm) | phosphonatoenolpyruvate [cytosol] + sucrose [periplasm] -> pyruvate [cytosol] + sucrose 6(F)-phosphate(2-) [cytosol] | several | - | LIHHHGLC_03370 and LIHHHGLC_03368 and LIHHHGLC_03369 and LIHHHGLC_03381 | -
pyruvate reversible transport via proton symport (periplasm) | hydron [periplasm] + pyruvate [periplasm] <-> hydron [cytosol] + pyruvate [cytosol] | several | - | - | -
2-oxoglutarate reversible transport via symport (periplasm) | 2-oxoglutarate(2-) [periplasm] + hydron [periplasm] <-> 2-oxoglutarate(2-) [cytosol] + hydron [cytosol] | several | - | LIHHHGLC_03538 | -
L-tryptophan reversible transport via proton symport (periplasm) | hydron [periplasm] + L-tryptophan zwitterion [periplasm] <-> hydron [cytosol] + L-tryptophan zwitterion [cytosol] | several | - | LIHHHGLC_04131 or LIHHHGLC_04750 or LIHHHGLC_00110 | -
L-tyrosine reversible transport via proton symport (periplasm) | hydron [periplasm] + L-tyrosine [periplasm] <-> hydron [cytosol] + L-tyrosine [cytosol] | several | - | LIHHHGLC_02702 or LIHHHGLC_00110 | -
L-arabinose transport via proton symport (periplasm) | aldehydo-L-arabinose [periplasm] + hydron [periplasm] <-> aldehydo-L-arabinose [cytosol] + hydron [cytosol] | several | - | LIHHHGLC_03794 | -
L-arabinose transport via proton antiport (periplasm) | aldehydo-L-arabinose [cytosol] + hydron [periplasm] -> aldehydo-L-arabinose [periplasm] + hydron [cytosol] | several | - | LIHHHGLC_01972 | -
L-arabinose transport via ABC system (periplasm) | aldehydo-L-arabinose [periplasm] + ATP(4-) [cytosol] + H2O [cytosol] -> ADP(3-) [cytosol] + aldehydo-L-arabinose [cytosol] + hydron [cytosol] + phosphate [cytosol] | several | 3.6.3.17 | LIHHHGLC_02693 and LIHHHGLC_02696 and LIHHHGLC_02695 | -
adenine transport via proton symport (reversible) (periplasm) | adenine [periplasm] + hydron [periplasm] <-> adenine [cytosol] + hydron [cytosol] | several | - | LIHHHGLC_04641 or LIHHHGLC_04755 or LIHHHGLC_04706 | -
allantoin transport in via proton symport (periplasm) | 1-(5-hydroxy-2-oxo-2,3-dihydroimidazol-4-yl)urea [periplasm] + hydron [periplasm] <-> 1-(5-hydroxy-2-oxo-2,3-dihydroimidazol-4-yl)urea [cytosol] + hydron [cytosol] | several | - | LIHHHGLC_00561 | -
L-asparagine reversible transport via proton symport (periplasm) | L-asparagine [periplasm] + hydron [periplasm] <-> L-asparagine [cytosol] + hydron [cytosol] | several | - | LIHHHGLC_02057 | -
L-fucose transport via proton symport (periplasm) | alpha-L-fucose [periplasm] + hydron [periplasm] <-> alpha-L-fucose [cytosol] + hydron [cytosol] | several | - | LIHHHGLC_03753 | -
D-galactarte transport via proton symport, reversible (periplasm) | galactarate(2-) [periplasm] + hydron [periplasm] <-> galactarate(2-) [cytosol] + hydron [cytosol] | several | - | LIHHHGLC_03741 or LIHHHGLC_04091 | -
acetate reversible transport via proton symport (periplasm) | acetate [periplasm] + hydron [periplasm] <-> acetate [cytosol] + hydron [cytosol] | several | - | LIHHHGLC_00009 | -
2-dehydro-3-deoxy-D-gluconate transport via proton symport, reversible (periplasm) | 2-dehydro-3-deoxy-D-gluconate [periplasm] + hydron [periplasm] <-> 2-dehydro-3-deoxy-D-gluconate [cytosol] + hydron [cytosol] | several | - | LIHHHGLC_04956 | -
L-carnitine outward transport (H+ antiport) | (R)-carnitine [periplasm] + hydron [periplasm] <-> (R)-carnitine [cytosol] + hydron [cytosol] | several | - | LIHHHGLC_05177 | -
D-carnitine outward transport (H+ antiport) | (S)-carnitine [periplasm] + hydron [periplasm] <-> (S)-carnitine [cytosol] + hydron [cytosol] | several | - | LIHHHGLC_05177 | -
L-carnitine/D-carnitine antiporter (periplasm) | (S)-carnitine [cytosol] + (R)-carnitine [periplasm] -> (S)-carnitine [periplasm] + (R)-carnitine [cytosol] | several | - | LIHHHGLC_00040 | -
D-carnitine transport via ABC system (periplasm) | ATP(4-) [cytosol] + (S)-carnitine [periplasm] + H2O [cytosol] -> ADP(3-) [cytosol] + (S)-carnitine [cytosol] + hydron [cytosol] + phosphate [cytosol] | several | - | LIHHHGLC_03626 and LIHHHGLC_03624 and LIHHHGLC_03625 | -
cronobetaine outward transport (H+ antiport) | (E)-4-(trimethylammonio)but-2-enoate [periplasm] + hydron [periplasm] <-> (E)-4-(trimethylammonio)but-2-enoate [cytosol] + hydron [cytosol] | several | - | LIHHHGLC_05177 | -
phenylacetaldehyde reversible transport via proton symport (periplasm) | hydron [periplasm] + phenylacetaldehyde [periplasm] <-> hydron [cytosol] + phenylacetaldehyde [cytosol] | several | - | - | -
L-lactate reversible transport via proton symport (periplasm) | hydron [periplasm] + (S)-lactate [periplasm] <-> hydron [cytosol] + (S)-lactate [cytosol] | several | - | LIHHHGLC_04592 | -
Indole transport via proton symport, irreversible (periplasm) | hydron [cytosol] + 3H-indole [cytosol] -> hydron [periplasm] + 3H-indole [periplasm] | several | - | LIHHHGLC_04228 and LIHHHGLC_04227 and LIHHHGLC_04009 | -
succinate transport via proton symport (2 H) (periplasm) | 2 hydron [periplasm] + succinate(2-) [periplasm] -> 2 hydron [cytosol] + succinate(2-) [cytosol] | several | - | LIHHHGLC_04511 or LIHHHGLC_00009 | -
L-proline reversible transport via proton symport (periplasm) | hydron [periplasm] + L-proline [periplasm] <-> hydron [cytosol] + L-proline [cytosol] | several | - | LIHHHGLC_05177 or LIHHHGLC_00443 | -
D-fructuronate transport via proton symport, reversible (periplasm) | D-fructofuranuronate [periplasm] + hydron [periplasm] <-> D-fructofuranuronate [cytosol] + hydron [cytosol] | several | - | LIHHHGLC_05365 | -
D-glycerate transport via proton symport, reversible (periplasm) | D-glycerate [periplasm] + hydron [periplasm] <-> D-glycerate [cytosol] + hydron [cytosol] | several | - | LIHHHGLC_04091 or LIHHHGLC_03741 | -
L-glutamate transport via proton symport, reversible (periplasm) | L-glutamate(1-) [periplasm] + hydron [periplasm] <-> L-glutamate(1-) [cytosol] + hydron [cytosol] | several | - | LIHHHGLC_05141 | -
4-aminobutyrate/glutamate antiport (periplasm) | gamma-aminobutyric acid [cytosol] + L-glutamate(1-) [periplasm] <-> gamma-aminobutyric acid [periplasm] + L-glutamate(1-) [cytosol] | several | - | LIHHHGLC_02010 | -
4-aminobutyrate transport in via proton symport (periplasm) | gamma-aminobutyric acid [periplasm] + hydron [periplasm] -> gamma-aminobutyric acid [cytosol] + hydron [cytosol] | several | - | LIHHHGLC_03608 | -
3-hydroxycinnamic acid transport via proton symport, reversible (periplasm) | trans-3-coumarate [periplasm] + hydron [periplasm] <-> trans-3-coumarate [cytosol] + hydron [cytosol] | several | - | LIHHHGLC_00399 | -
L-histidine reversible transport via proton symport (periplasm) | hydron [periplasm] + L-histidine zwitterion [periplasm] <-> hydron [cytosol] + L-histidine zwitterion [cytosol] | several | - | LIHHHGLC_00110 | -
D-galacturonate transport via proton symport, reversible (periplasm) | aldehydo-D-galacturonate [periplasm] + hydron [periplasm] <-> aldehydo-D-galacturonate [cytosol] + hydron [cytosol] | several | - | LIHHHGLC_04061 | -
D-gluconate transport via proton symport, reversible (periplasm) | D-gluconate [periplasm] + hydron [periplasm] <-> D-gluconate [cytosol] + hydron [cytosol] | several | - | LIHHHGLC_05365 or LIHHHGLC_04385 or LIHHHGLC_04358 | -
D-glucarate transport via proton symport, reversible (periplasm) | D-glucarate(2-) [periplasm] + hydron [periplasm] <-> D-glucarate(2-) [cytosol] + hydron [cytosol] | several | - | LIHHHGLC_04091 or LIHHHGLC_03741 | -
3-phenylpropionate transport via proton symport, reversible (periplasm) | hydron [periplasm] + 3-phenylpropionate [periplasm] <-> hydron [cytosol] + 3-phenylpropionate [cytosol] | several | - | LIHHHGLC_03486 | -
D-glucuronate transport via proton symport, reversible (periplasm) | D-glucopyranuronate [periplasm] + hydron [periplasm] <-> D-glucopyranuronate [cytosol] + hydron [cytosol] | several | - | LIHHHGLC_04956 or LIHHHGLC_04061 | -
glycolate transport via proton symport, reversible (periplasm) | glycolate [periplasm] + hydron [periplasm] <-> glycolate [cytosol] + hydron [cytosol] | several | - | LIHHHGLC_04592 | -
3-(3-hydroxyphenyl)propionate transport via proton symport, reversible (periplasm) | 3-(3-hydroxyphenyl)propanoate [periplasm] + hydron [periplasm] <-> 3-(3-hydroxyphenyl)propanoate [cytosol] + hydron [cytosol] | several | - | LIHHHGLC_00399 | -
D-lactate transport via proton symport (periplasm) | hydron [periplasm] + (R)-lactate [periplasm] <-> hydron [cytosol] + (R)-lactate [cytosol] | several | - | LIHHHGLC_04592 | -
L-phenylalanine reversible transport via proton symport (periplasm) | hydron [periplasm] + L-phenylalanine zwitterion [periplasm] <-> hydron [cytosol] + L-phenylalanine zwitterion [cytosol] | several | - | LIHHHGLC_00605 or LIHHHGLC_00110 | -
5-Methylthio-D-ribose transport via proton symport (periplasm) | S-methyl-5-thio-D-ribofuranose [cytosol] + hydron [cytosol] -> S-methyl-5-thio-D-ribofuranose [periplasm] + hydron [periplasm] | several | - | - | -
thymidine transport in via proton symport (periplasm) | hydron [periplasm] + thymidine [periplasm] -> hydron [cytosol] + thymidine [cytosol] | several | - | LIHHHGLC_03937 or LIHHHGLC_03347 | -
3-hydroxypropionate transport via proton symport (periplasm) | 3-hydroxypropionate [cytosol] + hydron [cytosol] -> 3-hydroxypropionate [periplasm] + hydron [periplasm] | several | - | - | -
D-xylose transport in via proton symport (periplasm) | hydron [periplasm] + D-xylopyranose [periplasm] -> hydron [cytosol] + D-xylopyranose [cytosol] | several | - | LIHHHGLC_05095 | -
p-aminobenzoyl glutamate:H+ symporter | N-(4-aminobenzoyl)-L-glutamate [periplasm] + hydron [periplasm] <-> N-(4-aminobenzoyl)-L-glutamate [cytosol] + hydron [cytosol] | several | - | LIHHHGLC_02201 | -
Xanthosine transport via proton symport (periplasm) | hydron [periplasm] + xanthosine [periplasm] <-> hydron [cytosol] + xanthosine [cytosol] | several | - | GAP | -
acetoacetate transport via proton symport  (periplasm) | acetoacetate [periplasm] + hydron [periplasm] <-> acetoacetate [cytosol] + hydron [cytosol] | several | - | GAP | -
Butyrate transport via proton symport, reversible (periplasm) | butyrate [periplasm] + hydron [periplasm] <-> butyrate [cytosol] + hydron [cytosol] | several | - | GAP | -
L-idonate transport via proton symport, reversible (periplasm) | hydron [periplasm] + L-idonate [periplasm] <-> hydron [cytosol] + L-idonate [cytosol] | several | 3.6.3 | GAP | -
hexanoate transport via proton symport, reversible (periplasm) | hydron [periplasm] + hexanoate [periplasm] <-> hydron [cytosol] + hexanoate [cytosol] | several | - | GAP | -
5-Dehydro-D-gluconate transport via proton symport, reversible (periplasm) | 5-dehydro-D-gluconate [periplasm] + hydron [periplasm] <-> 5-dehydro-D-gluconate [cytosol] + hydron [cytosol] | several | - | GAP | -
N-acetylneuraminate proton symport (periplasm) | N-acetyl-beta-neuraminate [periplasm] + hydron [periplasm] -> N-acetyl-beta-neuraminate [cytosol] + hydron [cytosol] | several | - | LIHHHGLC_04188 | -
adenosine transport in via proton symport (periplasm) | adenosine [periplasm] + hydron [periplasm] -> adenosine [cytosol] + hydron [cytosol] | several | - | LIHHHGLC_03937 or LIHHHGLC_03347 | -
L-aspartate transport in via proton symport (periplasm) | L-aspartate(1-) [periplasm] + hydron [periplasm] -> L-aspartate(1-) [cytosol] + hydron [cytosol] | several | - | LIHHHGLC_05141 | -
succinate:aspartate antiporter (periplasm) | L-aspartate(1-) [periplasm] + succinate(2-) [cytosol] <-> L-aspartate(1-) [cytosol] + succinate(2-) [periplasm] | several | - | LIHHHGLC_05206 or LIHHHGLC_05190 or LIHHHGLC_00653 | -
L-aspartate uptake via facillitated diffusion | L-aspartate(1-) [periplasm] <-> L-aspartate(1-) [cytosol] | several | - | LIHHHGLC_01780 | -
succinate:fumarate antiporter (periplasm) | fumarate(2-) [periplasm] + succinate(2-) [cytosol] <-> fumarate(2-) [cytosol] + succinate(2-) [periplasm] | several | - | LIHHHGLC_05190 or LIHHHGLC_00653 or LIHHHGLC_05206 | -
fumarate transport via diffusion in (periplasm) | fumarate(2-) [periplasm] <-> fumarate(2-) [cytosol] | several | - | LIHHHGLC_01780 | -
Tartrate/succinate antiporter (periplasm) | succinate(2-) [cytosol] + L-tartrate(2-) [periplasm] <-> succinate(2-) [periplasm] + L-tartrate(2-) [cytosol] | several | - | LIHHHGLC_04031 | -
Succintate transport via proton symport (3 H) (periplasm) | 3 hydron [periplasm] + succinate(2-) [periplasm] -> 3 hydron [cytosol] + succinate(2-) [cytosol] | several | - | LIHHHGLC_05190 or LIHHHGLC_05206 | -
Citrate transport via succinate antiport (periplasm) | citrate(3-) [periplasm] + succinate(2-) [cytosol] -> citrate(3-) [cytosol] + succinate(2-) [periplasm] | several | - | LIHHHGLC_00644 | -
citrate transport out via proton antiport (periplasm) | citrate(3-) [cytosol] + hydron [periplasm] -> citrate(3-) [periplasm] + hydron [cytosol] | several | - | - | -
succinate:malate antiporter (periplasm) | (S)-malate(2-) [periplasm] + succinate(2-) [cytosol] <-> (S)-malate(2-) [cytosol] + succinate(2-) [periplasm] | several | - | LIHHHGLC_05206 or LIHHHGLC_05190 or LIHHHGLC_00653 | -
L-malate transport out via proton antiport (periplasm) | hydron [periplasm] + (S)-malate(2-) [cytosol] -> hydron [cytosol] + (S)-malate(2-) [periplasm] | several | - | - | -
Malate transport via proton symport (2 H) (periplasm) | 2 hydron [periplasm] + (S)-malate(2-) [periplasm] -> 2 hydron [cytosol] + (S)-malate(2-) [cytosol] | several | - | LIHHHGLC_04511 | -
Malate transport via proton symport (3 H) (periplasm) | 3 hydron [periplasm] + (S)-malate(2-) [periplasm] -> 3 hydron [cytosol] + (S)-malate(2-) [cytosol] | several | - | LIHHHGLC_05190 or LIHHHGLC_05206 | -
succinate:D-tartrate antiporter (periplasm) | succinate(2-) [cytosol] + D-tartrate(2-) [periplasm] <-> succinate(2-) [periplasm] + D-tartrate(2-) [cytosol] | several | - | LIHHHGLC_05190 | -
succinate transport via diffusion in (periplasm) | succinate(2-) [periplasm] <-> succinate(2-) [cytosol] | several | - | LIHHHGLC_01780 | -
Aspartate transport via proton symport (2 H) (periplasm) | L-aspartate(1-) [periplasm] + 2 hydron [periplasm] -> L-aspartate(1-) [cytosol] + 2 hydron [cytosol] | several | - | LIHHHGLC_04511 | -
L-asparate transport via proton symport (3 H) (periplasm) | L-aspartate(1-) [periplasm] + 3 hydron [periplasm] -> L-aspartate(1-) [cytosol] + 3 hydron [cytosol] | several | - | LIHHHGLC_05206 or LIHHHGLC_05190 | -
deoxyguanosine transport in via proton symport (periplasm) | 2'-deoxyguanosine [periplasm] + hydron [periplasm] -> 2'-deoxyguanosine [cytosol] + hydron [cytosol] | several | - | LIHHHGLC_03937 | -
deoxyinosine transport in via proton symport (periplasm) | 2'-deoxyinosine [periplasm] + hydron [periplasm] -> 2'-deoxyinosine [cytosol] + hydron [cytosol] | several | - | LIHHHGLC_03937 | -
deoxyuridine transport in via proton symport (periplasm) | 2'-deoxyuridine [periplasm] + hydron [periplasm] -> 2'-deoxyuridine [cytosol] + hydron [cytosol] | several | - | LIHHHGLC_03347 or LIHHHGLC_03937 | -
D-galactose transport in via proton symport (periplasm) | alpha-D-galactose [periplasm] + hydron [periplasm] -> alpha-D-galactose [cytosol] + hydron [cytosol] | several | - | LIHHHGLC_03916 | -
Fumarate transport via proton symport (2 H) (periplasm) | fumarate(2-) [periplasm] + 2 hydron [periplasm] -> fumarate(2-) [cytosol] + 2 hydron [cytosol] | several | - | LIHHHGLC_04511 | -
Fumarate transport via proton symport (3 H) (periplasm) | fumarate(2-) [periplasm] + 3 hydron [periplasm] -> fumarate(2-) [cytosol] + 3 hydron [cytosol] | several | - | LIHHHGLC_05206 or LIHHHGLC_05190 or LIHHHGLC_00653 | -
cytosine transport in via proton symport (periplasm) | cytosine [periplasm] + hydron [periplasm] -> cytosine [cytosol] + hydron [cytosol] | several | - | LIHHHGLC_00380 | -
Cyanate transport via proton symport (periplasm) | cyanate [periplasm] + hydron [periplasm] -> cyanate [cytosol] + hydron [cytosol] | several | - | LIHHHGLC_00385 | -
cytidine transport in via proton symport (periplasm) | cytidine [periplasm] + hydron [periplasm] -> cytidine [cytosol] + hydron [cytosol] | several | - | LIHHHGLC_03347 or LIHHHGLC_03937 | -
deoxyadenosine transport in via proton symport (periplasm) | 2'-deoxyadenosine [periplasm] + hydron [periplasm] -> 2'-deoxyadenosine [cytosol] + hydron [cytosol] | several | - | LIHHHGLC_03347 or LIHHHGLC_03937 | -
deoxycytidine transport in via proton symport (periplasm) | 2'-deoxycytidine [periplasm] + hydron [periplasm] -> 2'-deoxycytidine [cytosol] + hydron [cytosol] | several | - | LIHHHGLC_03347 or LIHHHGLC_03937 | -
Lysine/Cadaverine antiporter (periplasm) | cadaverine(2+) [cytosol] + hydron [periplasm] + L-lysinium(1+) [periplasm] -> cadaverine(2+) [periplasm] + hydron [cytosol] + L-lysinium(1+) [cytosol] | several | - | LIHHHGLC_05200 | -
L-lysine transport out via proton antiport (cytoplasm to periplasm) | hydron [periplasm] + L-lysinium(1+) [cytosol] -> hydron [cytosol] + L-lysinium(1+) [periplasm] | several | - | LIHHHGLC_03893 or LIHHHGLC_00965 | -
L-lysine transport via ABC system (periplasm) | ATP(4-) [cytosol] + H2O [cytosol] + L-lysinium(1+) [periplasm] -> ADP(3-) [cytosol] + hydron [cytosol] + L-lysinium(1+) [cytosol] + phosphate [cytosol] | several | 3.6.3.21 | LIHHHGLC_03266 and LIHHHGLC_03264 and LIHHHGLC_03268 and LIHHHGLC_03265 | -
L-lysine transport in via proton symport (periplasm) | hydron [periplasm] + L-lysinium(1+) [periplasm] -> hydron [cytosol] + L-lysinium(1+) [cytosol] | several | - | LIHHHGLC_03120 | -
enterochelin transport (secretion) | enterobactin [cytosol] + hydron [periplasm] -> enterobactin [periplasm] + hydron [cytosol] | several | - | LIHHHGLC_00622 | -
putrescine transport in via proton symport | hydron [periplasm] + 1,4-butanediammonium [periplasm] -> hydron [cytosol] + 1,4-butanediammonium [cytosol] | several | - | LIHHHGLC_00718 or LIHHHGLC_02246 or LIHHHGLC_02894 | -
putrescine/ornithine antiporter (periplasm) | L-ornithinium(1+) [cytosol] + 1,4-butanediammonium [periplasm] <-> L-ornithinium(1+) [periplasm] + 1,4-butanediammonium [cytosol] | several | - | LIHHHGLC_00718 | -
ornithine transport via ABC system (periplasm) | ATP(4-) [cytosol] + H2O [cytosol] + L-ornithinium(1+) [periplasm] -> ADP(3-) [cytosol] + hydron [cytosol] + L-ornithinium(1+) [cytosol] + phosphate [cytosol] | several | 3.6.3.21 | LIHHHGLC_03265 and LIHHHGLC_03266 and LIHHHGLC_03264 and LIHHHGLC_03268 | -
arginine/ornithine antiporter (periplasm) | L-argininium(1+) [periplasm] + L-ornithinium(1+) [cytosol] <-> L-argininium(1+) [cytosol] + L-ornithinium(1+) [periplasm] | several | - | LIHHHGLC_02392 | -
Arginine/agmatine antiport (periplasm) | agmatinium(2+) [cytosol] + L-argininium(1+) [periplasm] <-> agmatinium(2+) [periplasm] + L-argininium(1+) [cytosol] | several | - | LIHHHGLC_05182 | -
L-arginine transport out via proton antiport (cytoplasm to periplasm) | L-argininium(1+) [cytosol] + hydron [periplasm] -> L-argininium(1+) [periplasm] + hydron [cytosol] | several | - | LIHHHGLC_03893 | -
L-arginine transport via ABC system (periplasm) | L-argininium(1+) [periplasm] + ATP(4-) [cytosol] + H2O [cytosol] -> ADP(3-) [cytosol] + L-argininium(1+) [cytosol] + hydron [cytosol] + phosphate [cytosol] | several | 3.6.3.21 | (LIHHHGLC_03266 and LIHHHGLC_03264 and LIHHHGLC_03268 and LIHHHGLC_03265) or (LIHHHGLC_00953 and LIHHHGLC_00948 and LIHHHGLC_00952 and LIHHHGLC_00951 and LIHHHGLC_00950) | -
Lipoate transport via proton symport (periplasm) | hydron [periplasm] + (R)-lipoic acid [periplasm] -> hydron [cytosol] + (R)-lipoic acid [cytosol] | several | - | - | -
shikimate transport in via proton symport (periplasm) | hydron [periplasm] + shikimate [periplasm] -> hydron [cytosol] + shikimate [cytosol] | several | - | LIHHHGLC_02862 | -
melibiose transport in via symport (periplasm) | hydron [periplasm] + melibiose [periplasm] -> hydron [cytosol] + melibiose [cytosol] | several | - | LIHHHGLC_05187 or LIHHHGLC_00387 | -
melibiose transport in via antiport (periplasm) | hydron [periplasm] + melibiose [cytosol] -> hydron [cytosol] + melibiose [periplasm] | several | - | LIHHHGLC_01972 | -
L-rhamnose transport via proton symport (periplasm) | hydron [periplasm] + L-rhamnopyranose [periplasm] -> hydron [cytosol] + L-rhamnopyranose [cytosol] | several | - | LIHHHGLC_04953 | -
inosine transport in via proton symport (periplasm) | hydron [periplasm] + inosine [periplasm] -> hydron [cytosol] + inosine [cytosol] | several | - | LIHHHGLC_03937 or LIHHHGLC_03347 | -
inosine transport out via proton antiport (perisplasm) | hydron [periplasm] + inosine [cytosol] -> hydron [cytosol] + inosine [periplasm] | several | - | LIHHHGLC_04701 | -
L-Lyxose transport via proton symport (periplasm) | hydron [periplasm] + L-lyxopyranose [periplasm] -> hydron [cytosol] + L-lyxopyranose [cytosol] | several | - | LIHHHGLC_04953 | -
Lactose transport via proton aniport (periplasm) | hydron [periplasm] + lactose [cytosol] -> hydron [cytosol] + lactose [periplasm] | several | - | LIHHHGLC_01972 or LIHHHGLC_03134 | -
Lactose transport via proton symport (periplasm) | hydron [periplasm] + lactose [periplasm] -> hydron [cytosol] + lactose [cytosol] | several | - | LIHHHGLC_00387 | -
D-glucose transport in via proton symport (periplasm) | D-glucopyranose [periplasm] + hydron [periplasm] -> D-glucopyranose [cytosol] + hydron [cytosol] | several | - | LIHHHGLC_03916 | -
xanthine transport in via proton symport (periplasm) | hydron [periplasm] + 7H-xanthine [periplasm] -> hydron [cytosol] + 7H-xanthine [cytosol] | several | - | LIHHHGLC_03854 or LIHHHGLC_04641 or LIHHHGLC_03859 | -
xanthine reversible transport (periplasm) | 7H-xanthine [periplasm] <-> 7H-xanthine [cytosol] | several | - | - | -
guanine transport in via proton symport (periplasm) | guanine [periplasm] + hydron [periplasm] -> guanine [cytosol] + hydron [cytosol] | several | - | LIHHHGLC_04641 | -
Guanine transport via diffusion (periplasm) | guanine [periplasm] <-> guanine [cytosol] | several | - | LIHHHGLC_03856 or LIHHHGLC_05128 | -
formate transport via proton symport (uptake only, periplasm) | formate [periplasm] + hydron [periplasm] -> formate [cytosol] + hydron [cytosol] | several | - | LIHHHGLC_01089 or LIHHHGLC_03437 | -
formate transport via diffusion (cytoplasm to periplasm) | formate [cytosol] -> formate [periplasm] | several | - | LIHHHGLC_01089 or LIHHHGLC_03437 | -
manganese (Mn+2) transport in via proton symport (periplasm) | hydron [periplasm] + manganese(2+) [periplasm] -> hydron [cytosol] + manganese(2+) [cytosol] | several | - | LIHHHGLC_03346 | -
L-homoserineserine efflux via proton symport | hydron [periplasm] + L-homoserine [cytosol] -> hydron [cytosol] + L-homoserine [periplasm] | several | - | LIHHHGLC_00894 or LIHHHGLC_04865 | -
uracil transport in via proton symport (periplasm) | hydron [periplasm] + uracil [periplasm] -> hydron [cytosol] + uracil [cytosol] | several | - | LIHHHGLC_03442 or LIHHHGLC_01343 | -
uracil export via facillitated diffusion (periplasm) | uracil [cytosol] -> uracil [periplasm] | several | - | - | -
guanosine transport in via proton symport (periplasm) | guanosine [periplasm] + hydron [periplasm] -> guanosine [cytosol] + hydron [cytosol] | several | - | LIHHHGLC_03937 | -
guanosine transport out via proton antiport (periplasm) | guanosine [cytosol] + hydron [periplasm] -> guanosine [periplasm] + hydron [cytosol] | several | - | LIHHHGLC_04701 | -
Glycine betaine transport via proton symport (periplasm) | glycine betaine [periplasm] + hydron [periplasm] -> glycine betaine [cytosol] + hydron [cytosol] | several | - | LIHHHGLC_02596 or LIHHHGLC_05177 | -
Glycine betaine transport via proton antiport (periplasm) | glycine betaine [cytosol] + hydron [periplasm] -> glycine betaine [periplasm] + hydron [cytosol] | several | - | LIHHHGLC_01684 | -
Glycine betaine transport via ABC system (periplasm) | ATP(4-) [cytosol] + glycine betaine [periplasm] + H2O [cytosol] -> ADP(3-) [cytosol] + glycine betaine [cytosol] + hydron [cytosol] + phosphate [cytosol] | several | - | (LIHHHGLC_03090 and LIHHHGLC_03088 and LIHHHGLC_03089 and LIHHHGLC_03087) or (LIHHHGLC_03624 and LIHHHGLC_03626 and LIHHHGLC_03625) | -
D-serine transport in via proton symport (periplasm) | hydron [periplasm] + D-serine [periplasm] -> hydron [cytosol] + D-serine [cytosol] | several | - | LIHHHGLC_05277 | -
L-threonine efflux transport via proton antiport (periplasm) | hydron [periplasm] + L-threonine zwitterion [cytosol] -> hydron [cytosol] + L-threonine zwitterion [periplasm] | several | - | LIHHHGLC_00894 or LIHHHGLC_04864 | -
L-threonine transport via ABC system (periplasm) | ATP(4-) [cytosol] + H2O [cytosol] + L-threonine zwitterion [periplasm] -> ADP(3-) [cytosol] + hydron [cytosol] + phosphate [cytosol] + L-threonine zwitterion [cytosol] | several | - | LIHHHGLC_04403 and LIHHHGLC_04402 and LIHHHGLC_04409 and LIHHHGLC_04404 and LIHHHGLC_04401 | -
L-threonine  via sodium symport (periplasm) | sodium(1+) [periplasm] + L-threonine zwitterion [periplasm] -> sodium(1+) [cytosol] + L-threonine zwitterion [cytosol] | several | - | LIHHHGLC_04057 | -
L-threonine reversible transport via proton symport (periplasm) | hydron [periplasm] + L-threonine zwitterion [periplasm] -> hydron [cytosol] + L-threonine zwitterion [cytosol] | several | - | LIHHHGLC_04082 | -
Orotate transport via proton symport (2 H) (periplasm) | 2 hydron [periplasm] + orotate [periplasm] -> 2 hydron [cytosol] + orotate [cytosol] | several | - | LIHHHGLC_04511 | -
D-Malate transport via proton symport (2 H) (periplasm) | 2 hydron [periplasm] + (R)-malate(2-) [periplasm] -> 2 hydron [cytosol] + (R)-malate(2-) [cytosol] | several | - | LIHHHGLC_04511 | -
choline transport via proton symport (periplasm) | choline [periplasm] + hydron [periplasm] -> choline [cytosol] + hydron [cytosol] | several | - | LIHHHGLC_00351 or LIHHHGLC_02596 | -
choline transport via proton antiport (periplasm) | choline [cytosol] + hydron [periplasm] -> choline [periplasm] + hydron [cytosol] | several | - | LIHHHGLC_01684 | -
choline transport via ABC system (periplasm) | ATP(4-) [cytosol] + choline [periplasm] + H2O [cytosol] -> ADP(3-) [cytosol] + choline [cytosol] + hydron [cytosol] + phosphate [cytosol] | several | - | LIHHHGLC_03088 and LIHHHGLC_03087 and LIHHHGLC_03090 and LIHHHGLC_03089 | -
Fructoselysine transport via proton symport (periplasm) | fructosyllysine(1+) [periplasm] + hydron [periplasm] -> fructosyllysine(1+) [cytosol] + hydron [cytosol] | several | - | LIHHHGLC_04321 | -
psicoselysine transport via proton symport (periplasm) | hydron [periplasm] + psicosyllysine(1+) [periplasm] -> hydron [cytosol] + psicosyllysine(1+) [cytosol] | several | - | LIHHHGLC_04321 | -
L-phenylalanine transport out (periplasm) | L-phenylalanine zwitterion [cytosol] -> L-phenylalanine zwitterion [periplasm] | several | - | LIHHHGLC_02031 | -
L-tyrosine transport out (periplasm) | L-tyrosine [cytosol] -> L-tyrosine [periplasm] | several | - | LIHHHGLC_02031 | -
L-tryptophan transport out (periplasm) | L-tryptophan zwitterion [cytosol] -> L-tryptophan zwitterion [periplasm] | several | - | LIHHHGLC_02031 | -
taurine transport via ABC system (periplasm) | ATP(4-) [cytosol] + H2O [cytosol] + taurine [periplasm] -> ADP(3-) [cytosol] + hydron [cytosol] + phosphate [cytosol] + taurine [cytosol] | several | 3.6.3.36 | LIHHHGLC_00410 and LIHHHGLC_00412 and LIHHHGLC_00411 | -
NMN transport via NMN glycohydrolase (periplasm) | H2O [cytosol] + NMN(-) [periplasm] -> hydron [cytosol] + nicotinamide [cytosol] + D-ribofuranose 5-phosphate(2-) [cytosol] | several | 3.2.2.14 | - | -
thiamine transport via ABC system (periplasm) | ATP(4-) [cytosol] + H2O [cytosol] + thiamine(1+) [periplasm] -> ADP(3-) [cytosol] + hydron [cytosol] + phosphate [cytosol] + thiamine(1+) [cytosol] | several | - | LIHHHGLC_00067 and LIHHHGLC_00069 and LIHHHGLC_00068 | -
trehalose transport via PEP:Pyr PTS (periplasm) | phosphonatoenolpyruvate [cytosol] + alpha,alpha-trehalose [periplasm] -> pyruvate [cytosol] + alpha,alpha-trehalose 6-phosphate(2-) [cytosol] | several | 2.7.1.69 | LIHHHGLC_03370 and LIHHHGLC_05307 and LIHHHGLC_03369 and LIHHHGLC_03368 | -
D-xylose transport via ABC system (periplasm) | ATP(4-) [cytosol] + H2O [cytosol] + D-xylopyranose [periplasm] -> ADP(3-) [cytosol] + hydron [cytosol] + phosphate [cytosol] + D-xylopyranose [cytosol] | several | - | LIHHHGLC_04560 and LIHHHGLC_04558 and LIHHHGLC_04559 | -
Cob(1)alamin transport via ABC system (periplasm) | ATP(4-) [cytosol] + cob(I)alamin(1-) [periplasm] + H2O [cytosol] -> ADP(3-) [cytosol] + cob(I)alamin(1-) [cytosol] + hydron [cytosol] + phosphate [cytosol] | several | 3.6.3.33 | LIHHHGLC_02502 and LIHHHGLC_00156 and LIHHHGLC_02504 | -
N-Acetyl-D-glucosamine transport via PEP:Pyr PTS  (periplasm) | N-acetyl-D-glucosamine [periplasm] + phosphonatoenolpyruvate [cytosol] -> N-acetyl-D-glucosamine 6-phosphate(2-) [cytosol] + pyruvate [cytosol] | several | - | (LIHHHGLC_03369 and LIHHHGLC_03370 and LIHHHGLC_03368 and LIHHHGLC_01556) or (LIHHHGLC_03368 and LIHHHGLC_03369 and LIHHHGLC_00707) | -
N-acetyl-D-mannosamine transport via PTS  (periplasm) | N-acetyl-D-mannosamine [periplasm] + phosphonatoenolpyruvate [cytosol] -> N-acetyl-D-mannopyranosamine 6-phosphate(2-) [cytosol] + pyruvate [cytosol] | several | - | LIHHHGLC_03368 and LIHHHGLC_02613 and LIHHHGLC_03369 and LIHHHGLC_02612 and LIHHHGLC_02614 | -
M-diaminopimelic acid ABC transport (periplasm) | meso-2,6-diaminopimelic acid dizwitterion [periplasm] + ATP(4-) [cytosol] + H2O [cytosol] -> meso-2,6-diaminopimelic acid dizwitterion [cytosol] + ADP(3-) [cytosol] + hydron [cytosol] + phosphate [cytosol] | several | - | - | -
Na+/Acetate symport (periplasm) | acetate [periplasm] + sodium(1+) [periplasm] -> acetate [cytosol] + sodium(1+) [cytosol] | several | - | LIHHHGLC_05131 | -
Dihydroxyacetone transport via facilitated diffusion (periplasm) | dihydroxyacetone [periplasm] <-> dihydroxyacetone [cytosol] | several | - | - | -
L-aspartate transport via ABC system (periplasm) | L-aspartate(1-) [periplasm] + ATP(4-) [cytosol] + H2O [cytosol] -> ADP(3-) [cytosol] + L-aspartate(1-) [cytosol] + hydron [cytosol] + phosphate [cytosol] | several | 3.6.3.21 | LIHHHGLC_00687 and LIHHHGLC_00685 and LIHHHGLC_00688 and LIHHHGLC_00686 | -
Hypoxanthine transport (periplasm) | hypoxanthine [periplasm] <-> hypoxanthine [cytosol] | several | - | LIHHHGLC_05128 or LIHHHGLC_03856 | -
Nicotinic acid uptake (periplasm) | nicotinate [periplasm] -> nicotinate [cytosol] | several | - | - | -
Carnitine/butyrobetaine antiporter (periplasm) | (R)-carnitine [periplasm] + 4-(trimethylammonio)butanoate [cytosol] -> (R)-carnitine [cytosol] + 4-(trimethylammonio)butanoate [periplasm] | several | - | LIHHHGLC_00040 | -
D-fructose transport via PEP:Pyr PTS (periplasm) | beta-D-fructofuranose [periplasm] + phosphonatoenolpyruvate [cytosol] -> beta-D-fructofuranose 1-phosphate(2-) [cytosol] + pyruvate [cytosol] | several | - | LIHHHGLC_03368 and LIHHHGLC_03131 and LIHHHGLC_03133 and LIHHHGLC_03369 | -
D-sorbitol transport via PEP:Pyr PTS (periplasm) | phosphonatoenolpyruvate [cytosol] + D-glucitol [periplasm] -> pyruvate [cytosol] + D-glucitol 6-phosphate(2-) [cytosol] | several | - | LIHHHGLC_03369 and LIHHHGLC_03651 and LIHHHGLC_03650 and LIHHHGLC_03648 and LIHHHGLC_03368 | -
butanesulfonate transport via ABC system (periplasm) | ATP(4-) [cytosol] + butane-1-sulfonate [periplasm] + H2O [cytosol] -> ADP(3-) [cytosol] + butane-1-sulfonate [cytosol] + hydron [cytosol] + phosphate [cytosol] | several | - | (LIHHHGLC_01119 and LIHHHGLC_01118 and LIHHHGLC_01121) or (LIHHHGLC_00411 and LIHHHGLC_00410 and LIHHHGLC_00412) | -
ethanesulfonate transport via ABC system (periplasm) | ATP(4-) [cytosol] + ethanesulfonate [periplasm] + H2O [cytosol] -> ADP(3-) [cytosol] + ethanesulfonate [cytosol] + hydron [cytosol] + phosphate [cytosol] | several | - | LIHHHGLC_01119 and LIHHHGLC_01118 and LIHHHGLC_01121 | -
sulfoacetate transport via ABC system (periplasm) | ATP(4-) [cytosol] + H2O [cytosol] + sulfonatoacetate [periplasm] -> ADP(3-) [cytosol] + hydron [cytosol] + phosphate [cytosol] + sulfonatoacetate [cytosol] | several | - | LIHHHGLC_01119 and LIHHHGLC_01118 and LIHHHGLC_01121 | -
protoheme transport via ABC system (periplasm) | ATP(4-) [cytosol] + H2O [cytosol] + ferroheme b(2-) [cytosol] -> ADP(3-) [cytosol] + hydron [cytosol] + ferroheme b(2-) [periplasm] + phosphate [cytosol] | several | 3.6.3.41 | LIHHHGLC_03161 and LIHHHGLC_03162 and LIHHHGLC_03160 and LIHHHGLC_03163 and LIHHHGLC_03164 | -
L-methionine S-oxide transport via ABC system (periplasm) | ATP(4-) [cytosol] + H2O [cytosol] + L-methionine (S)-S-oxide [periplasm] -> ADP(3-) [cytosol] + hydron [cytosol] + L-methionine (S)-S-oxide [cytosol] + phosphate [cytosol] | several | - | - | -
isethionate transport via ABC system (periplasm) | ATP(4-) [cytosol] + H2O [cytosol] + isethionate [periplasm] -> ADP(3-) [cytosol] + hydron [cytosol] + isethionate [cytosol] + phosphate [cytosol] | several | - | (LIHHHGLC_00410 and LIHHHGLC_00411 and LIHHHGLC_00412) or (LIHHHGLC_01118 and LIHHHGLC_01119 and LIHHHGLC_01121) | -

Subsystem: Transport, Inner Membrane